norspermidine biosynthesis in an organism or community that the file does not name
Subsystem of GCA_036503815.1 (dienerlab/2026_strain_course), a genome-scale metabolic model of an organism or community that the file does not name. It holds 3 reactions and 8 genes.

reaction | equation | compartment | EC | gene rule | PMID
rxn00337_c0: ATP:L-aspartate 4-phosphotransferase | ATP + L-Aspartate <=> ADP + 4-Phospho-L-aspartate | cytosol | 2.7.2.4 | AP027764_1_3823 or AP027764_1_4240 or AP027764_1_4316 | -
rxn01643_c0: L-Aspartate-4-semialdehyde:NADP+ oxidoreductase (phosphorylating) | Phosphate + NADP + L-Aspartate4-semialdehyde <=> H+ + NADPH + 4-Phospho-L-aspartate | cytosol | 1.2.1.11 | AP027764_1_1473 or AP027764_1_327 | -
rxn04786_c0: L-2,4-diaminobutyrate:2-oxoglutarate 4-aminotransferase | L-Glutamate + L-Aspartate4-semialdehyde <=> 2-Oxoglutarate + L-2,4-Diaminobutyrate | cytosol | 2.6.1.76 | AP027764_1_1131 or AP027764_1_2540 or AP027764_1_691 | -

Genes: AP027764_1_3823, AP027764_1_4240, AP027764_1_4316, AP027764_1_1473, AP027764_1_327, AP027764_1_1131, AP027764_1_2540, AP027764_1_691